Cardiolipin Biosynthesis CL(11:0/13:0/a-13:0/17:0) (SMP0258078)

Organism: Mus musculus
Category: Metabolite Pathway / Metabolic

Description
Cardiolipin (CL) is an important component of the inner mitochondrial membrane where it constitutes about 20% of the total lipid composition. It is essential for the optimal function of numerous enzymes that are involved in mitochondrial energy metabolism (Wikipedia). Cardiolipin biosynthesis occurs mainly in the mitochondria, but there also exists an alternative synthesis route for CDP-diacylglycerol that takes place in the endoplasmic reticulum. This second route may supplement this pathway. All membrane-localized enzymes are coloured dark green in the image. First, dihydroxyacetone phosphate (or glycerone phosphate) from glycolysis is used by the cytosolic enzyme glycerol-3-phosphate dehydrogenase [NAD(+)] to synthesize sn-glycerol 3-phosphate. Second, the mitochondrial outer membrane enzyme glycerol-3-phosphate acyltransferase esterifies an acyl-group to the sn-1 position of sn-glycerol 3-phosphate to form 1-acyl-sn-glycerol 3-phosphate (lysophosphatidic acid or LPA). Third, the enzyme 1-acyl-sn-glycerol-3-phosphate acyltransferase converts LPA into phosphatidic acid (PA or 1,2-diacyl-sn-glycerol 3-phosphate) by esterifying an acyl-group to the sn-2 position of the glycerol backbone. PA is then transferred to the inner mitochondrial membrane to continue cardiolipin synthesis. Fourth, magnesium-dependent phosphatidate cytidylyltransferase catalyzes the conversion of PA into CDP-diacylglycerol. Fifth, CDP-diacylglycerol--glycerol-3-phosphate 3-phosphatidyltransferase synthesizes phosphatidylglycerophosphate (PGP). Sixth, phosphatidylglycerophosphatase and protein-tyrosine phosphatase dephosphorylates PGP to form phosphatidylglycerol (PG). Last, cardiolipin synthase catalyzes the synthesis of cardiolipin by transferring a phosphatidyl group from a second CDP-diacylglycerol to PG. It requires a divalent metal cation cofactor.

References
PMID 3027100, PMID 3755721, PMID 3015943, PMID 1721057, PMID 16682971, PMID 16141072